A KEGG organism pathway
Organism: Planococcus sp. MB-3u-03 (Prokaryotes > Bacteria > Bacilli > Planococcus)
The steps and any description are KEGG's general ones. This genome's genes are matched to them by orthology.

## Reaction sequence 1 (genes listed for only part of it)
1) CO2 + D-Ribulose 1,5-bisphosphate => 3-Phospho-D-glycerate. Reaction R00024. No gene is listed for this step.
2) 3-Phospho-D-glycerate => 3-Phospho-D-glyceroyl phosphate. ATP + 3-Phospho-D-glycerate <=> ADP + 3-Phospho-D-glyceroyl phosphate (R01512, EC 2.7.2.3). Catalysed by phosphoglycerate kinase: pgk (CW734_07035).
3) 3-Phospho-D-glyceroyl phosphate => D-Glyceraldehyde 3-phosphate. D-Glyceraldehyde 3-phosphate + Orthophosphate + NAD+ <=> 3-Phospho-D-glyceroyl phosphate + NADH + H+ (R01061, EC 1.2.1.12, 1.2.1.59). Catalysed by glyceraldehyde 3-phosphate dehydrogenase (phosphorylating): gap (CW734_07030), gap (CW734_16210); glyceraldehyde-3-phosphate dehydrogenase (NAD(P)+) (phosphorylating): CW734_08080. Alternatively: D-Glyceraldehyde 3-phosphate + Orthophosphate + NADP+ <=> 3-Phospho-D-glyceroyl phosphate + NADPH + H+ (R01063, EC 1.2.1.59). Catalysed by glyceraldehyde-3-phosphate dehydrogenase (NAD(P)+) (phosphorylating): CW734_08080.
4) D-Glyceraldehyde 3-phosphate <=> Glycerone phosphate (R01015, EC 5.3.1.1). Catalysed by triosephosphate isomerase (TIM): CW734_07040.
5) D-Glyceraldehyde 3-phosphate + Glycerone phosphate => D-Fructose 1,6-bisphosphate. D-Fructose 1,6-bisphosphate <=> Glycerone phosphate + D-Glyceraldehyde 3-phosphate (R01068, EC 4.1.2.13). Catalysed by fructose-bisphosphate aldolase, class I: CW734_05590; fructose-bisphosphate aldolase, class II: fba (CW734_14345).
6) D-Fructose 1,6-bisphosphate => D-Fructose 6-phosphate. D-Fructose 1,6-bisphosphate + H2O <=> D-Fructose 6-phosphate + Orthophosphate (R00762, EC 3.1.3.11). Catalysed by fructose-1,6-bisphosphatase II: glpX (CW734_14330); fructose-1,6-bisphosphatase III: CW734_16920.
7) D-Fructose 6-phosphate + D-Glyceraldehyde 3-phosphate => D-Erythrose 4-phosphate + D-Xylulose 5-phosphate. Reaction R01067. No gene is listed for this step.
8) D-Erythrose 4-phosphate + Glycerone phosphate => Sedoheptulose 1,7-bisphosphate. Sedoheptulose 1,7-bisphosphate <=> Glycerone phosphate + D-Erythrose 4-phosphate (R01829, EC 4.1.2.13). Catalysed by fructose-bisphosphate aldolase, class I: CW734_05590; fructose-bisphosphate aldolase, class II: fba.
9) From the product of step 7: D-Erythrose 4-phosphate + D-Fructose 6-phosphate => Sedoheptulose 7-phosphate + D-Glyceraldehyde 3-phosphate. Sedoheptulose 7-phosphate + D-Glyceraldehyde 3-phosphate <=> D-Erythrose 4-phosphate + D-Fructose 6-phosphate (R08575, EC 2.2.1.2). Catalysed by transaldolase: fsa (CW734_14340).
10) From the product of step 8: Sedoheptulose 1,7-bisphosphate => Sedoheptulose 7-phosphate. Reaction R01845. No gene is listed for this step.
11) Sedoheptulose 7-phosphate + D-Glyceraldehyde 3-phosphate => D-Ribose 5-phosphate + D-Xylulose 5-phosphate. Reaction R01641. No gene is listed for this step.
12) D-Ribose 5-phosphate <=> D-Ribulose 5-phosphate (R01056, EC 5.3.1.6). Catalysed by ribose 5-phosphate isomerase B: rpiB (CW734_14290).
13) From the product of step 11: D-Xylulose 5-phosphate => D-Ribulose 5-phosphate. D-Ribulose 5-phosphate <=> D-Xylulose 5-phosphate (R01529, EC 5.1.3.1). Catalysed by ribulose-phosphate 3-epimerase: CW734_11430.
14) D-Ribulose 5-phosphate => D-Ribulose 1,5-bisphosphate. Reaction R01523. No gene is listed for this step.

## Further reactions
  Oxaloacetate => (S)-Malate. (S)-Malate + NAD+ <=> Oxaloacetate + NADH + H+ (R00342, EC 1.1.1.37). Catalysed by malate dehydrogenase: mdh (CW734_08030).

This pathway is Carbon fixation in photosynthetic organisms - Planococcus sp. MB-3u-03.
KEGG pathway plx00710
Class: Metabolism > Energy metabolism
